Transport [erm, n] in Saccharomyces cerevisiae S288C
Subsystem of The Consensus Genome-Scale Metabolic Model of Yeast (hongzhonglu/digital_cell_course), a genome-scale metabolic model of Saccharomyces cerevisiae S288C. It holds 8 reactions.

1. 1-phosphatidyl-1D-myo-inositol (1-16:0, 2-16:1) transport, ER membrane-nucleus (r_3929)
   1-phosphatidyl-1D-myo-inositol (1-16:0, 2-16:1) [endoplasmic reticulum membrane] <=> 1-phosphatidyl-1D-myo-inositol (1-16:0, 2-16:1) [nucleus]

2. 1-phosphatidyl-1D-myo-inositol (1-16:1, 2-16:1) transport, ER membrane-nucleus (r_3930)
   1-phosphatidyl-1D-myo-inositol (1-16:1, 2-16:1) [endoplasmic reticulum membrane] <=> 1-phosphatidyl-1D-myo-inositol (1-16:1, 2-16:1) [nucleus]

3. 1-phosphatidyl-1D-myo-inositol (1-18:0, 2-16:1) transport, ER membrane-nucleus (r_3931)
   1-phosphatidyl-1D-myo-inositol (1-18:0, 2-16:1) [endoplasmic reticulum membrane] <=> 1-phosphatidyl-1D-myo-inositol (1-18:0, 2-16:1) [nucleus]

4. 1-phosphatidyl-1D-myo-inositol (1-18:1, 2-16:1) transport, ER membrane-nucleus (r_3932)
   1-phosphatidyl-1D-myo-inositol (1-18:1, 2-16:1) [endoplasmic reticulum membrane] <=> 1-phosphatidyl-1D-myo-inositol (1-18:1, 2-16:1) [nucleus]

5. 1-phosphatidyl-1D-myo-inositol (1-16:0, 2-18:1) transport, ER membrane-nucleus (r_3933)
   1-phosphatidyl-1D-myo-inositol (1-16:0, 2-18:1) [endoplasmic reticulum membrane] <=> 1-phosphatidyl-1D-myo-inositol (1-16:0, 2-18:1) [nucleus]

6. 1-phosphatidyl-1D-myo-inositol (1-16:1, 2-18:1) transport, ER membrane-nucleus (r_3934)
   1-phosphatidyl-1D-myo-inositol (1-16:1, 2-18:1) [endoplasmic reticulum membrane] <=> 1-phosphatidyl-1D-myo-inositol (1-16:1, 2-18:1) [nucleus]

7. 1-phosphatidyl-1D-myo-inositol (1-18:0, 2-18:1) transport, ER membrane-nucleus (r_3935)
   1-phosphatidyl-1D-myo-inositol (1-18:0, 2-18:1) [endoplasmic reticulum membrane] <=> 1-phosphatidyl-1D-myo-inositol (1-18:0, 2-18:1) [nucleus]

8. 1-phosphatidyl-1D-myo-inositol (1-18:1, 2-18:1) transport, ER membrane-nucleus (r_3936)
   1-phosphatidyl-1D-myo-inositol (1-18:1, 2-18:1) [endoplasmic reticulum membrane] <=> 1-phosphatidyl-1D-myo-inositol (1-18:1, 2-18:1) [nucleus]